A KEGG organism pathway
Organism: Methanocaldococcus jannaschii (Prokaryotes > Archaea > Methanobacteriota > Methanocaldococcus)
The steps and any description are KEGG's general ones. This genome's genes are matched to them by orthology.

## Reaction sequence 1
Step 1: alpha-D-Glucose => alpha-D-Glucose 6-phosphate. alpha-D-Glucose + ADP <=> alpha-D-Glucose 6-phosphate + AMP (R09085, EC 2.7.1.147). Catalysed by ADP-dependent phosphofructokinase/glucokinase: MJ_1604.
Step 2: alpha-D-Glucose 6-phosphate <=> D-Fructose 6-phosphate (R13199, EC 5.3.1.9). Catalysed by glucose-6-phosphate isomerase: MJ_1605.
Step 3: D-Fructose 6-phosphate => D-Fructose 1,6-bisphosphate. ADP + D-Fructose 6-phosphate <=> AMP + D-Fructose 1,6-bisphosphate (R05805, EC 2.7.1.146). Catalysed by ADP-dependent phosphofructokinase/glucokinase: MJ_1604.
Step 4: D-Fructose 1,6-bisphosphate <=> Glycerone phosphate + D-Glyceraldehyde 3-phosphate (R01068, EC 4.1.2.13). Catalysed by fructose 1,6-bisphosphate aldolase/phosphatase: MJ_0299; fructose-bisphosphate aldolase / 6-deoxy-5-ketofructose 1-phosphate synthase: MJ_1585; fructose-bisphosphate aldolase / 2-amino-3,7-dideoxy-D-threo-hept-6-ulosonate synthase: MJ_0400.
Step 5: Glycerone phosphate <=> D-Glyceraldehyde 3-phosphate. D-Glyceraldehyde 3-phosphate <=> Glycerone phosphate (R01015, EC 5.3.1.1). Catalysed by triosephosphate isomerase (TIM): MJ_1528.
Step 6: D-Glyceraldehyde 3-phosphate <=> 3-Phospho-D-glyceroyl phosphate. D-Glyceraldehyde 3-phosphate + Orthophosphate + NAD+ <=> 3-Phospho-D-glyceroyl phosphate + NADH + H+ (R01061, EC 1.2.1.59). Catalysed by glyceraldehyde-3-phosphate dehydrogenase (NAD(P)+) (phosphorylating): MJ_1146. Alternatively: D-Glyceraldehyde 3-phosphate + Orthophosphate + NADP+ <=> 3-Phospho-D-glyceroyl phosphate + NADPH + H+ (R01063, EC 1.2.1.59). Catalysed by glyceraldehyde-3-phosphate dehydrogenase (NAD(P)+) (phosphorylating): MJ_1146.
Step 7: 3-Phospho-D-glyceroyl phosphate <=> 3-Phospho-D-glycerate. ATP + 3-Phospho-D-glycerate <=> ADP + 3-Phospho-D-glyceroyl phosphate (R01512, EC 2.7.2.3). Catalysed by phosphoglycerate kinase: MJ_0641.
- Alternative to steps 6-7: D-Glyceraldehyde 3-phosphate => 3-Phospho-D-glycerate. D-Glyceraldehyde 3-phosphate + H2O + 2 Oxidized ferredoxin <=> 3-Phospho-D-glycerate + 2 H+ + 2 Reduced ferredoxin (R07159, EC 1.2.7.6). Catalysed by glyceraldehyde-3-phosphate dehydrogenase (ferredoxin): MJ_1185.
Step 8: 3-Phospho-D-glycerate <=> 2-Phospho-D-glycerate. 2-Phospho-D-glycerate <=> 3-Phospho-D-glycerate (R01518, EC 5.4.2.12). Catalysed by 2,3-bisphosphoglycerate-independent phosphoglycerate mutase: MJ_0010, MJ_1612.
Step 9: 2-Phospho-D-glycerate <=> Phosphoenolpyruvate. 2-Phospho-D-glycerate <=> Phosphoenolpyruvate + H2O (R00658, EC 4.2.1.11). Catalysed by enolase 1/2/3: MJ_0232.
Step 10: Phosphoenolpyruvate => Pyruvate. ATP + Pyruvate <=> ADP + Phosphoenolpyruvate (R00200, EC 2.7.1.40). Catalysed by pyruvate kinase: MJ_0108.

## Reaction sequence 2
Step 1: Acetyl-CoA <=> Pyruvate. 2 Reduced ferredoxin + Acetyl-CoA + CO2 + 2 H+ <=> 2 Oxidized ferredoxin + Pyruvate + CoA (R01196, EC 1.2.7.1, 1.2.7.11). Catalysed by pyruvate ferredoxin oxidoreductase alpha subunit: MJ_0267; pyruvate ferredoxin oxidoreductase beta subunit: MJ_0266; pyruvate ferredoxin oxidoreductase delta subunit: MJ_0268; pyruvate ferredoxin oxidoreductase gamma subunit: MJ_0269; 2-oxoglutarate/2-oxoacid ferredoxin oxidoreductase subunit alpha: MJ_0276; 2-oxoglutarate/2-oxoacid ferredoxin oxidoreductase subunit beta: MJ_0537.
Step 2: Pyruvate => Oxaloacetate. ATP + Pyruvate + HCO3- <=> ADP + Orthophosphate + Oxaloacetate (R00344, EC 6.4.1.1). Catalysed by pyruvate carboxylase subunit A: MJ_1229; pyruvate carboxylase subunit B: MJ_1231.
Step 3: Oxaloacetate <=> (S)-Malate. (S)-Malate + NAD+ <=> Oxaloacetate + NADH + H+ (R00342, EC 1.1.1.37). Catalysed by malate dehydrogenase: MJ_0490.
Step 4: (S)-Malate <=> Fumarate. (S)-Malate <=> Fumarate + H2O (R01082, EC 4.2.1.2). Catalysed by fumarate hydratase subunit alpha: MJ_1294; fumarate hydratase subunit beta: MJ_0617.
Step 5: Fumarate <=> Succinate. Fumarate + Coenzyme M + Coenzyme B <=> Succinate + Coenzyme M 7-mercaptoheptanoylthreonine-phosphate heterodisulfide (R10660, EC 1.3.4.1). Catalysed by fumarate reductase (CoM/CoB) subunit A: MJ_0033; fumarate reductase (CoM/CoB) subunit B: MJ_0092.
Step 6: Succinate <=> Succinyl-CoA. ATP + Succinate + CoA <=> ADP + Orthophosphate + Succinyl-CoA (R00405, EC 6.2.1.5). Catalysed by succinyl-CoA synthetase alpha subunit: MJ_1246; succinyl-CoA synthetase beta subunit: MJ_0210.
Step 7: Succinyl-CoA <=> 2-Oxoglutarate. 2 Reduced ferredoxin + Succinyl-CoA + CO2 + 2 H+ <=> 2 Oxidized ferredoxin + 2-Oxoglutarate + CoA (R01197, EC 1.2.7.11, 1.2.7.3). Catalysed by 2-oxoglutarate/2-oxoacid ferredoxin oxidoreductase subunit alpha: MJ_0276; 2-oxoglutarate/2-oxoacid ferredoxin oxidoreductase subunit beta: MJ_0537; 2-oxoglutarate ferredoxin oxidoreductase subunit delta: MJ_0146; 2-oxoglutarate ferredoxin oxidoreductase subunit gamma: MJ_0536.

## Reaction sequence 3
Step 1: D-Fructose 6-phosphate + D-Glyceraldehyde 3-phosphate <=> D-Erythrose 4-phosphate + D-Xylulose 5-phosphate (R01067, EC 2.2.1.1). Catalysed by transketolase: MJ_0679, MJ_0681.
Step 2: D-Erythrose 4-phosphate + D-Fructose 6-phosphate <=> Sedoheptulose 7-phosphate + D-Glyceraldehyde 3-phosphate. Sedoheptulose 7-phosphate + D-Glyceraldehyde 3-phosphate <=> D-Erythrose 4-phosphate + D-Fructose 6-phosphate (R08575, EC 2.2.1.2). Catalysed by transaldolase: MJ_0960.
Step 3: Sedoheptulose 7-phosphate + D-Glyceraldehyde 3-phosphate <=> D-Ribose 5-phosphate + D-Xylulose 5-phosphate (R01641, EC 2.2.1.1). Catalysed by transketolase: MJ_0679, MJ_0681.
Step 4: D-Xylulose 5-phosphate <=> D-Ribulose 5-phosphate. D-Ribulose 5-phosphate <=> D-Xylulose 5-phosphate (R01529, EC 5.1.3.1). Catalysed by ribulose-phosphate 3-epimerase: MJ_0680.
Step 5: D-Ribulose 5-phosphate <=> D-Ribose 5-phosphate. D-Ribose 5-phosphate <=> D-Ribulose 5-phosphate (R01056, EC 5.3.1.6). Catalysed by ribose 5-phosphate isomerase A: MJ_1603.

## Reaction sequence 4
Step 1: CO2 <=> CO. CO + H2O + 2 Oxidized ferredoxin <=> CO2 + 2 Reduced ferredoxin + 2 H+ (R07157, EC 1.2.7.4). Catalysed by anaerobic carbon-monoxide dehydrogenase, CODH/ACS complex subunit alpha: MJ_0153; anaerobic carbon-monoxide dehydrogenase, CODH/ACS complex subunit epsilon: MJ_0154; anaerobic carbon-monoxide dehydrogenase iron sulfur subunit: MJ_0264, MJ_0265; anaerobic carbon-monoxide dehydrogenase catalytic subunit: MJ_0728.
Step 2: CO => Acetyl-CoA. Acetyl-CoA + 5,6,7,8-Tetrahydromethanopterin <=> CoA + 5-Methyl-5,6,7,8-tetrahydromethanopterin + CO (R09096). Catalysed by acetyl-CoA decarbonylase/synthase, CODH/ACS complex subunit beta: MJ_0152, MJ_0156; acetyl-CoA decarbonylase/synthase, CODH/ACS complex subunit delta: MJ_0113; acetyl-CoA decarbonylase/synthase, CODH/ACS complex subunit gamma: MJ_0112. Alternatively: Acetyl-CoA + Tetrahydrosarcinapterin <=> CoA + 5-Methyl-H4SPT + CO (R10219). Catalysed by acetyl-CoA decarbonylase/synthase, CODH/ACS complex subunit beta: MJ_0152, MJ_0156; acetyl-CoA decarbonylase/synthase, CODH/ACS complex subunit delta: MJ_0113; acetyl-CoA decarbonylase/synthase, CODH/ACS complex subunit gamma: MJ_0112.

## Reaction sequence 5
Step 1: D-Fructose 6-phosphate <=> D-arabino-Hex-3-ulose 6-phosphate. D-arabino-Hex-3-ulose 6-phosphate <=> D-Fructose 6-phosphate (R05339, EC 5.3.1.27). Catalysed by 6-phospho-3-hexuloisomerase: MJ_1247.
Step 2: D-arabino-Hex-3-ulose 6-phosphate <=> D-Ribulose 5-phosphate. D-Ribulose 5-phosphate + Formaldehyde <=> D-arabino-Hex-3-ulose 6-phosphate (R05338, EC 4.1.2.43). Catalysed by 3-hexulose-6-phosphate synthase: MJ_0644; bifunctional enzyme Fae/Hps: MJ_1447.
Step 3: D-Ribulose 5-phosphate <=> D-Ribose 5-phosphate. Reaction R01056 (MJ_1603), as in step 5 of reaction sequence 3.

## Reaction sequence 6
Step 1: CO2 <=> Formylmethanofuran. Formylmethanofuran + 2 Oxidized ferredoxin + H2O <=> Methanofuran + 2 Reduced ferredoxin + CO2 + 2 H+ (R03015, EC 1.2.7.12). Catalysed by formylmethanofuran dehydrogenase subunit A: MJ_1169; formylmethanofuran dehydrogenase subunit C: MJ_1171; formylmethanofuran dehydrogenase subunit D: MJ_1168; 4Fe-4S ferredoxin: MJ_1165; 4Fe-4S ferredoxin: MJ_1166; 4Fe-4S ferredoxin: MJ_1167.
Step 2: Formylmethanofuran => 5-Formyl-5,6,7,8-tetrahydromethanopterin. Formylmethanofuran + 5,6,7,8-Tetrahydromethanopterin <=> Methanofuran + 5-Formyl-5,6,7,8-tetrahydromethanopterin (R03390, EC 2.3.1.101). Catalysed by formylmethanofuran--tetrahydromethanopterin N-formyltransferase: MJ_0318.
Step 3: 5-Formyl-5,6,7,8-tetrahydromethanopterin <=> 5,10-Methenyltetrahydromethanopterin. 5,10-Methenyltetrahydromethanopterin + H2O <=> 5-Formyl-5,6,7,8-tetrahydromethanopterin + H+ (R03464, EC 3.5.4.27). Catalysed by methenyltetrahydromethanopterin cyclohydrolase: MJ_1636.
Step 4: 5,10-Methenyltetrahydromethanopterin => 5,10-Methylenetetrahydromethanopterin. 5,10-Methylenetetrahydromethanopterin + Coenzyme F420 + H+ <=> 5,10-Methenyltetrahydromethanopterin + Reduced coenzyme F420 (R04456, EC 1.5.98.1). Catalysed by methylenetetrahydromethanopterin dehydrogenase: MJ_1035. Alternatively: 5,10-Methenyltetrahydromethanopterin + Hydrogen <=> 5,10-Methylenetetrahydromethanopterin + H+ (R04455, EC 1.12.98.2). Catalysed by 5,10-methenyltetrahydromethanopterin hydrogenase: MJ_0784.
Step 5: 5,10-Methylenetetrahydromethanopterin => 5-Methyl-5,6,7,8-tetrahydromethanopterin. 5,10-Methylenetetrahydromethanopterin + Reduced coenzyme F420 <=> 5-Methyl-5,6,7,8-tetrahydromethanopterin + Coenzyme F420 (R04464, EC 1.5.98.2). Catalysed by 5,10-methylenetetrahydromethanopterin reductase: MJ_1534.
Step 6: 5-Methyl-5,6,7,8-tetrahydromethanopterin + Coenzyme M => 2-(Methylthio)ethanesulfonate. 5-Methyl-5,6,7,8-tetrahydromethanopterin + Coenzyme M + 2 Sodium cation(side 1) <=> 5,6,7,8-Tetrahydromethanopterin + 2-(Methylthio)ethanesulfonate + 2 Sodium cation(side 2) (R04347, EC 7.2.1.4). Catalysed by tetrahydromethanopterin S-methyltransferase subunit A: MJ_0851; tetrahydromethanopterin S-methyltransferase subunit B: MJ_0850; tetrahydromethanopterin S-methyltransferase subunit C: MJ_0849; tetrahydromethanopterin S-methyltransferase subunit D: MJ_0848; tetrahydromethanopterin S-methyltransferase subunit E: MJ_0847; tetrahydromethanopterin S-methyltransferase subunit F: MJ_0852; tetrahydromethanopterin S-methyltransferase subunit G: MJ_0853; tetrahydromethanopterin S-methyltransferase subunit H: MJ_0854.
Step 7: 2-(Methylthio)ethanesulfonate + Coenzyme B => Methane + Coenzyme M 7-mercaptoheptanoylthreonine-phosphate heterodisulfide. Coenzyme B + 2-(Methylthio)ethanesulfonate <=> Coenzyme M 7-mercaptoheptanoylthreonine-phosphate heterodisulfide + Methane (R04541, EC 2.8.4.1). Catalysed by methyl-coenzyme M reductase alpha subunit: MJ_0083, MJ_0846; methyl-coenzyme M reductase beta subunit: MJ_0081, MJ_0842; methyl-coenzyme M reductase gamma subunit: MJ_0082, MJ_0845.
Step 8: Coenzyme M 7-mercaptoheptanoylthreonine-phosphate heterodisulfide => Coenzyme B + Coenzyme M. Coenzyme B + Coenzyme M + 2 Oxidized ferredoxin <=> Coenzyme M 7-mercaptoheptanoylthreonine-phosphate heterodisulfide + 2 Reduced ferredoxin + 2 H+ (R11931, EC 1.8.7.3). Catalysed by heterodisulfide reductase subunit B2: MJ_0743, MJ_0863; heterodisulfide reductase subunit C2: MJ_0744, MJ_0864. Alternatively: Coenzyme B + Coenzyme M + 2 Coenzyme F420 + 2 Reduced ferredoxin + 2 H+ <=> Coenzyme M 7-mercaptoheptanoylthreonine-phosphate heterodisulfide + 2 Reduced coenzyme F420 + 2 Oxidized ferredoxin (R11928, EC 1.8.98.4). Catalysed by heterodisulfide reductase subunit B2: MJ_0743, MJ_0863; heterodisulfide reductase subunit C2: MJ_0744, MJ_0864. Alternatively: Coenzyme B + Coenzyme M + 2 Reduced ferredoxin + 2 H+ <=> Coenzyme M 7-mercaptoheptanoylthreonine-phosphate heterodisulfide + 2 Oxidized ferredoxin + 2 Hydrogen (R11943, EC 1.8.98.5). Catalysed by heterodisulfide reductase subunit B2: MJ_0743, MJ_0863; heterodisulfide reductase subunit C2: MJ_0744, MJ_0864; F420-non-reducing hydrogenase large subunit: MJ_1192; F420-non-reducing hydrogenase small subunit: MJ_1191. Alternatively: Coenzyme B + Coenzyme M + 2 Reduced ferredoxin + 2 CO2 + 2 H+ <=> Coenzyme M 7-mercaptoheptanoylthreonine-phosphate heterodisulfide + 2 Oxidized ferredoxin + 2 Formate (R11944, EC 1.8.98.6). Catalysed by formate dehydrogenase (coenzyme F420) beta subunit: MJ_0005; heterodisulfide reductase subunit B2: MJ_0743, MJ_0863; heterodisulfide reductase subunit C2: MJ_0744, MJ_0864; formate dehydrogenase (coenzyme F420) alpha subunit: MJ_0006.

## Reaction sequence 7 (genes listed for only part of it)
Step 1: CO2 + D-Ribulose 1,5-bisphosphate => 3-Phospho-D-glycerate. D-Ribulose 1,5-bisphosphate + CO2 + H2O <=> 2 3-Phospho-D-glycerate (R00024, EC 4.1.1.39). Catalysed by ribulose-bisphosphate carboxylase large chain: MJ_1235.
Step 2: 3-Phospho-D-glycerate <=> 3-Phospho-D-glyceroyl phosphate. Reaction R01512 (MJ_0641), as in step 7 of reaction sequence 1.
Step 3: 3-Phospho-D-glyceroyl phosphate <=> D-Glyceraldehyde 3-phosphate. Reaction R01061 (MJ_1146), as in step 6 of reaction sequence 1. Alternatively: Reaction R01063 (MJ_1146), as in step 6 of reaction sequence 1.
Step 4: D-Glyceraldehyde 3-phosphate <=> Glycerone phosphate. Reaction R01015 (MJ_1528), as in step 5 of reaction sequence 1.
Step 5: D-Glyceraldehyde 3-phosphate + Glycerone phosphate <=> D-Fructose 1,6-bisphosphate. Reaction R01068 (MJ_0299, MJ_1585, MJ_0400), as in step 4 of reaction sequence 1.
Step 6: D-Fructose 1,6-bisphosphate => D-Fructose 6-phosphate. D-Fructose 1,6-bisphosphate + H2O <=> D-Fructose 6-phosphate + Orthophosphate (R00762, EC 3.1.3.11). Catalysed by fructose 1,6-bisphosphate aldolase/phosphatase: MJ_0299.
Step 7: D-Fructose 6-phosphate + D-Glyceraldehyde 3-phosphate <=> D-Erythrose 4-phosphate + D-Xylulose 5-phosphate. Reaction R01067 (MJ_0679, MJ_0681), as in step 1 of reaction sequence 3.
Step 8: D-Erythrose 4-phosphate + Glycerone phosphate => Sedoheptulose 1,7-bisphosphate. Reaction R01829. No gene is listed for this step.
Step 9: From the product of step 7: D-Erythrose 4-phosphate + D-Fructose 6-phosphate <=> Sedoheptulose 7-phosphate + D-Glyceraldehyde 3-phosphate. Reaction R08575 (MJ_0960), as in step 2 of reaction sequence 3.
Step 10: From the product of step 8: Sedoheptulose 1,7-bisphosphate => Sedoheptulose 7-phosphate. Reaction R01845. No gene is listed for this step.
Step 11: Sedoheptulose 7-phosphate + D-Glyceraldehyde 3-phosphate <=> D-Ribose 5-phosphate + D-Xylulose 5-phosphate. Reaction R01641 (MJ_0679, MJ_0681), as in step 3 of reaction sequence 3.
Step 12: D-Ribose 5-phosphate <=> D-Ribulose 5-phosphate. Reaction R01056 (MJ_1603), as in step 5 of reaction sequence 3.
Step 13: From the product of step 11: D-Xylulose 5-phosphate <=> D-Ribulose 5-phosphate. Reaction R01529 (MJ_0680), as in step 4 of reaction sequence 3.
Step 14: D-Ribulose 5-phosphate => D-Ribulose 1,5-bisphosphate. Reaction R01523. No gene is listed for this step.

## Reaction sequence 8 (genes listed for only part of it)
Step 1: 3-Phospho-D-glycerate => 3-Phosphonooxypyruvate. 3-Phospho-D-glycerate + NAD+ <=> 3-Phosphonooxypyruvate + NADH + H+ (R01513, EC 1.1.1.95). Catalysed by D-3-phosphoglycerate dehydrogenase / 2-oxoglutarate reductase: MJ_1018.
Step 2: 3-Phosphonooxypyruvate => O-Phospho-L-serine. Reaction R04173. No gene is listed for this step.
Step 3: O-Phospho-L-serine => L-Serine. O-Phospho-L-serine + H2O <=> L-Serine + Orthophosphate (R00582, EC 3.1.3.3). Catalysed by phosphoserine phosphatase: MJ_1594.

## Further reactions
- Acetoacetyl-CoA <=> Acetyl-CoA. 2 Acetyl-CoA <=> CoA + Acetoacetyl-CoA (R00238, EC 2.3.1.9). Catalysed by acetyl-CoA C-acetyltransferase: MJ_1549.
- Pyruvate => Phosphoenolpyruvate. ATP + Pyruvate + H2O <=> AMP + Phosphoenolpyruvate + Orthophosphate (R00199, EC 2.7.9.2). Catalysed by pyruvate, water dikinase: MJ_0542.
- D-Ribulose 1,5-bisphosphate => 2-Phosphoglycolate + 3-Phospho-D-glycerate. D-Ribulose 1,5-bisphosphate + Oxygen <=> 3-Phospho-D-glycerate + 2-Phosphoglycolate (R03140, EC 4.1.1.39). Catalysed by ribulose-bisphosphate carboxylase large chain: MJ_1235.
- Glycine => L-Serine. 5,10-Methylenetetrahydrofolate + Glycine + H2O <=> Tetrahydrofolate + L-Serine (R00945, EC 2.1.2.1). Catalysed by glycine hydroxymethyltransferase: MJ_1597.
- Glycine => Ammonia. Glycine + Tetrahydrofolate + NAD+ <=> 5,10-Methylenetetrahydrofolate + Ammonia + CO2 + NADH + H+ (R01221, EC 1.4.1.27). Catalysed by dihydrolipoyl dehydrogenase: MJ_0636.
- 5-Methyltetrahydrofolate + CO => Acetyl-CoA + Tetrahydrofolate. Tetrahydrofolate + Acetyl-CoA <=> 5-Methyltetrahydrofolate + CoA + CO (R10243, EC 2.1.1.258, 2.3.1.169). Catalysed by acetyl-CoA decarbonylase/synthase, CODH/ACS complex subunit delta: MJ_0113; acetyl-CoA decarbonylase/synthase, CODH/ACS complex subunit gamma: MJ_0112.
- Dihydrolipoylprotein => Lipoylprotein. Dihydrolipoylprotein + NAD+ <=> Lipoylprotein + NADH + H+ (R03815, EC 1.8.1.4). Catalysed by dihydrolipoyl dehydrogenase: MJ_0636.
- D-Ribose 5-phosphate <=> 5-Phospho-alpha-D-ribose 1-diphosphate. ATP + D-Ribose 5-phosphate <=> AMP + 5-Phospho-alpha-D-ribose 1-diphosphate (R01049, EC 2.7.6.1). Catalysed by ribose-phosphate pyrophosphokinase: MJ_1366.
- Pyruvate => Acetyl-CoA. Pyruvate + CoA + NAD+ <=> Acetyl-CoA + CO2 + NADH + H+ (R00209, EC 1.2.1.104). Catalysed by dihydrolipoyl dehydrogenase: MJ_0636.
- 2-Oxoglutarate => Succinyl-CoA. 2-Oxoglutarate + CoA + NAD+ <=> Succinyl-CoA + CO2 + NADH + H+ (R08549, EC 1.2.1.105). Catalysed by dihydrolipoyl dehydrogenase: MJ_0636.
- alpha-D-Glucose 6-phosphate <=> beta-D-Fructose 6-phosphate (R02740, EC 5.3.1.9). Catalysed by glucose-6-phosphate isomerase: MJ_1605.
- Formylmethanofuran => Formate. Formylmethanofuran + H2O <=> Formate + Methanofuran (R08060, EC 1.2.7.12). Catalysed by formylmethanofuran dehydrogenase subunit A: MJ_1169; formylmethanofuran dehydrogenase subunit C: MJ_1171; formylmethanofuran dehydrogenase subunit D: MJ_1168; 4Fe-4S ferredoxin: MJ_1165; 4Fe-4S ferredoxin: MJ_1166; 4Fe-4S ferredoxin: MJ_1167.
- Formate => CO2. Formate + Coenzyme F420 <=> CO2 + Reduced coenzyme F420 (R10797, EC 1.17.98.3). Catalysed by formate dehydrogenase (coenzyme F420) beta subunit: MJ_0005; formate dehydrogenase (coenzyme F420) alpha subunit: MJ_0006.
- Links Coenzyme M + 5-Methyl-H4SPT and 2-(Methylthio)ethanesulfonate + Tetrahydrosarcinapterin. 5-Methyl-H4SPT + Coenzyme M + 2 Sodium cation(side 1) <=> Tetrahydrosarcinapterin + 2-(Methylthio)ethanesulfonate + 2 Sodium cation(side 2) (R12291, EC 7.2.1.4). Catalysed by tetrahydromethanopterin S-methyltransferase subunit A: MJ_0851; tetrahydromethanopterin S-methyltransferase subunit B: MJ_0850; tetrahydromethanopterin S-methyltransferase subunit C: MJ_0849; tetrahydromethanopterin S-methyltransferase subunit D: MJ_0848; tetrahydromethanopterin S-methyltransferase subunit E: MJ_0847; tetrahydromethanopterin S-methyltransferase subunit F: MJ_0852; tetrahydromethanopterin S-methyltransferase subunit G: MJ_0853; tetrahydromethanopterin S-methyltransferase subunit H: MJ_0854.
- Formaldehyde => 5,10-Methylenetetrahydromethanopterin. 5,6,7,8-Tetrahydromethanopterin + Formaldehyde <=> 5,10-Methylenetetrahydromethanopterin + H2O (R08058, EC 4.2.1.147). Catalysed by bifunctional enzyme Fae/Hps: MJ_1447.

This pathway is Carbon metabolism - Methanocaldococcus jannaschii.
KEGG pathway mja01200
Class: Pathway map

Carbon metabolism is the most basic aspect of life. This map presents an overall view of central carbon metabolism, where the number of carbons is shown for each compound denoted by a circle, excluding a cofactor (CoA, CoM, THF, or THMPT) that is replaced by an asterisk. The map contains carbon utilization pathways of glycolysis (map00010), pentose phosphate pathway (map00030), and citrate cycle (map00020), and six known carbon fixation pathways (map00710 and map00720) as well as some pathways of methane metabolism (map00680). The six carbon fixation pathways are: (1) reductive pentose phosphate cycle (Calvin cycle) in plants and cyanobacteria that perform oxygenic photosynthesis, (2) reductive citrate cycle in photosynthetic green sulfur bacteria and some chemolithoautotrophs, (3) 3-hydroxypropionate bi-cycle in photosynthetic green nonsulfur bacteria, two variants of 4-hydroxybutyrate pathways in Crenarchaeota called (4) hydroxypropionate-hydroxybutyrate cycle and (5) dicarboxylate-hydroxybutyrate cycle, and (6) reductive acetyl-CoA pathway in methanogenic bacteria.

## Modules complete in this genome
- Glycolysis, core module involving three-carbon compounds (M00002)
- PRPP biosynthesis, ribose-5P => PRPP (M00005)
- Glycolysis (Embden-Meyerhof pathway), glucose => pyruvate (M00001)
- Pentose phosphate pathway, non-oxidative phase, fructose-6P => ribose-5P (M00007)
- Incomplete reductive citrate cycle, acetyl-CoA => oxoglutarate (M00620)
- Acetyl-CoA pathway, CO2 => acetyl-CoA (M00422)
- Pentose phosphate pathway, archaea, fructose-6P => ribose-5P (M00580)
- Pyruvate oxidation, pyruvate => acetyl-CoA (M00307)
